Fatty acid metabolism - Cobetia sp. cqz5-12
KEGG pathway cobc01212
Organism: Cobetia sp. cqz5-12 (Prokaryotes > Bacteria > other Gammaproteobacteria > Cobetia)
Derived from the reference map by orthology, which does not show that the pathway is active here.
Only part of this genome's gene assignments is listed here.
Class: Pathway map

[Fatty acid biosynthesis, elongation (module M00083, complete in this genome)]
(1) Acetyl-[acyl-carrier protein] + Malonyl-[acyl-carrier protein] => Acetoacetyl-[acp]. Acetyl-[acyl-carrier protein] + Malonyl-[acyl-carrier protein] <=> Acetoacetyl-[acp] + CO2 + Acyl-carrier protein (R04355, EC 2.3.1.179, 2.3.1.41). Catalysed by 3-oxoacyl-[acyl-carrier-protein] synthase I: F8A90_13620, fabB (F8A90_16560); 3-oxoacyl-[acyl-carrier-protein] synthase II: fabF (F8A90_04450), F8A90_13635.
(2) Acetoacetyl-[acp] => (3R)-3-Hydroxybutanoyl-[acyl-carrier protein]. (3R)-3-Hydroxybutanoyl-[acyl-carrier protein] + NADP+ <=> Acetoacetyl-[acp] + NADPH + H+ (R04533, EC 1.1.1.100). Catalysed by 3-oxoacyl-[acyl-carrier protein] reductase: F8A90_04185, fabG (F8A90_04440), F8A90_10435, F8A90_10695, F8A90_13465, fabG (F8A90_13630).
(3) (3R)-3-Hydroxybutanoyl-[acyl-carrier protein] => But-2-enoyl-[acyl-carrier protein]. (3R)-3-Hydroxybutanoyl-[acyl-carrier protein] <=> But-2-enoyl-[acyl-carrier protein] + H2O (R04428, EC 4.2.1.59). Catalysed by 3-hydroxyacyl-[acyl-carrier protein] dehydratase / trans-2-decenoyl-[acyl-carrier protein] isomerase: fabA (F8A90_16555); 3-hydroxyacyl-[acyl-carrier-protein] dehydratase: fabZ (F8A90_15675).
(4) But-2-enoyl-[acyl-carrier protein] => Butyryl-[acp]. Butyryl-[acp] + NAD+ <=> But-2-enoyl-[acyl-carrier protein] + NADH + H+ (R04429, EC 1.3.1.9). Catalysed by enoyl-[acyl-carrier protein] reductase / trans-2-enoyl-CoA reductase (NAD+): F8A90_14470.
(5) Butyryl-[acp] + Malonyl-[acyl-carrier protein] => 3-Oxohexanoyl-[acp]. Butyryl-[acp] + Malonyl-[acyl-carrier protein] <=> 3-Oxohexanoyl-[acp] + CO2 + Acyl-carrier protein (R04952, EC 2.3.1.179, 2.3.1.41). Catalysed by 3-oxoacyl-[acyl-carrier-protein] synthase I: F8A90_13620, fabB; 3-oxoacyl-[acyl-carrier-protein] synthase II: fabF, F8A90_13635.
(6) 3-Oxohexanoyl-[acp] => (3R)-3-Hydroxyhexanoyl-[acyl-carrier protein]. (3R)-3-Hydroxyhexanoyl-[acyl-carrier protein] + NADP+ <=> 3-Oxohexanoyl-[acp] + NADPH + H+ (R04953, EC 1.1.1.100). Catalysed by 3-oxoacyl-[acyl-carrier protein] reductase: F8A90_04185, fabG, F8A90_10435, F8A90_10695, F8A90_13465.
(7) (3R)-3-Hydroxyhexanoyl-[acyl-carrier protein] => trans-Hex-2-enoyl-[acp]. (3R)-3-Hydroxyhexanoyl-[acyl-carrier protein] <=> trans-Hex-2-enoyl-[acp] + H2O (R04954, EC 4.2.1.59). Catalysed by 3-hydroxyacyl-[acyl-carrier protein] dehydratase / trans-2-decenoyl-[acyl-carrier protein] isomerase: fabA; 3-hydroxyacyl-[acyl-carrier-protein] dehydratase: fabZ.
(8) trans-Hex-2-enoyl-[acp] => Hexanoyl-[acp]. Hexanoyl-[acp] + NAD+ <=> trans-Hex-2-enoyl-[acp] + NADH + H+ (R04955, EC 1.3.1.9). Catalysed by enoyl-[acyl-carrier protein] reductase / trans-2-enoyl-CoA reductase (NAD+): F8A90_14470.
(9) Hexanoyl-[acp] + Malonyl-[acyl-carrier protein] => 3-Oxooctanoyl-[acp]. Hexanoyl-[acp] + Malonyl-[acyl-carrier protein] <=> 3-Oxooctanoyl-[acp] + CO2 + Acyl-carrier protein (R04957, EC 2.3.1.179, 2.3.1.41). Catalysed by 3-oxoacyl-[acyl-carrier-protein] synthase I: F8A90_13620, fabB; 3-oxoacyl-[acyl-carrier-protein] synthase II: fabF, F8A90_13635.
(10) 3-Oxooctanoyl-[acp] => (3R)-3-Hydroxyoctanoyl-[acyl-carrier protein]. (3R)-3-Hydroxyoctanoyl-[acyl-carrier protein] + NADP+ <=> 3-Oxooctanoyl-[acp] + NADPH + H+ (R04536, EC 1.1.1.100). Catalysed by 3-oxoacyl-[acyl-carrier protein] reductase: F8A90_04185, fabG, F8A90_10435, F8A90_10695, F8A90_13465.
(11) (3R)-3-Hydroxyoctanoyl-[acyl-carrier protein] => trans-Oct-2-enoyl-[acp]. (3R)-3-Hydroxyoctanoyl-[acyl-carrier protein] <=> trans-Oct-2-enoyl-[acp] + H2O (R04537, EC 4.2.1.59). Catalysed by 3-hydroxyacyl-[acyl-carrier protein] dehydratase / trans-2-decenoyl-[acyl-carrier protein] isomerase: fabA; 3-hydroxyacyl-[acyl-carrier-protein] dehydratase: fabZ.
(12) trans-Oct-2-enoyl-[acp] => Octanoyl-[acp]. Octanoyl-[acp] + NAD+ <=> trans-Oct-2-enoyl-[acp] + NADH + H+ (R04958, EC 1.3.1.9). Catalysed by enoyl-[acyl-carrier protein] reductase / trans-2-enoyl-CoA reductase (NAD+): F8A90_14470.
(13) Octanoyl-[acp] + Malonyl-[acyl-carrier protein] => 3-Oxodecanoyl-[acp]. Octanoyl-[acp] + Malonyl-[acyl-carrier protein] <=> 3-Oxodecanoyl-[acp] + CO2 + Acyl-carrier protein (R04960, EC 2.3.1.179, 2.3.1.41). Catalysed by 3-oxoacyl-[acyl-carrier-protein] synthase I: F8A90_13620, fabB; 3-oxoacyl-[acyl-carrier-protein] synthase II: fabF, F8A90_13635.
(14) 3-Oxodecanoyl-[acp] => (3R)-3-Hydroxydecanoyl-[acyl-carrier protein]. (3R)-3-Hydroxydecanoyl-[acyl-carrier protein] + NADP+ <=> 3-Oxodecanoyl-[acp] + NADPH (R04534, EC 1.1.1.100). Catalysed by 3-oxoacyl-[acyl-carrier protein] reductase: F8A90_04185, fabG, F8A90_10435, F8A90_10695, F8A90_13465.
(15) (3R)-3-Hydroxydecanoyl-[acyl-carrier protein] => trans-Dec-2-enoyl-[acp]. (3R)-3-Hydroxydecanoyl-[acyl-carrier protein] <=> trans-Dec-2-enoyl-[acp] + H2O (R04535, EC 4.2.1.59). Catalysed by 3-hydroxyacyl-[acyl-carrier protein] dehydratase / trans-2-decenoyl-[acyl-carrier protein] isomerase: fabA; 3-hydroxyacyl-[acyl-carrier-protein] dehydratase: fabZ.
(16) trans-Dec-2-enoyl-[acp] => Decanoyl-[acp]. Decanoyl-[acp] + NAD+ <=> trans-Dec-2-enoyl-[acp] + NADH + H+ (R04961, EC 1.3.1.9). Catalysed by enoyl-[acyl-carrier protein] reductase / trans-2-enoyl-CoA reductase (NAD+): F8A90_14470.
(17) Decanoyl-[acp] + Malonyl-[acyl-carrier protein] => 3-Oxododecanoyl-[acp]. Decanoyl-[acp] + Malonyl-[acyl-carrier protein] <=> 3-Oxododecanoyl-[acp] + CO2 + Acyl-carrier protein (R04963, EC 2.3.1.179, 2.3.1.41). Catalysed by 3-oxoacyl-[acyl-carrier-protein] synthase I: F8A90_13620, fabB; 3-oxoacyl-[acyl-carrier-protein] synthase II: fabF, F8A90_13635.
(18) 3-Oxododecanoyl-[acp] => (3R)-3-Hydroxydodecanoyl-[acyl-carrier protein]. (3R)-3-Hydroxydodecanoyl-[acyl-carrier protein] + NADP+ <=> 3-Oxododecanoyl-[acp] + NADPH + H+ (R04964, EC 1.1.1.100). Catalysed by 3-oxoacyl-[acyl-carrier protein] reductase: F8A90_04185, fabG, F8A90_10435, F8A90_10695, F8A90_13465.
(19) (3R)-3-Hydroxydodecanoyl-[acyl-carrier protein] => trans-Dodec-2-enoyl-[acp]. (3R)-3-Hydroxydodecanoyl-[acyl-carrier protein] <=> trans-Dodec-2-enoyl-[acp] + H2O (R04965, EC 4.2.1.59). Catalysed by 3-hydroxyacyl-[acyl-carrier protein] dehydratase / trans-2-decenoyl-[acyl-carrier protein] isomerase: fabA; 3-hydroxyacyl-[acyl-carrier-protein] dehydratase: fabZ.
(20) trans-Dodec-2-enoyl-[acp] => Dodecanoyl-[acyl-carrier protein]. Dodecanoyl-[acyl-carrier protein] + NAD+ <=> trans-Dodec-2-enoyl-[acp] + NADH + H+ (R04724, EC 1.3.1.9). Catalysed by enoyl-[acyl-carrier protein] reductase / trans-2-enoyl-CoA reductase (NAD+): F8A90_14470.
(21) Dodecanoyl-[acyl-carrier protein] + Malonyl-[acyl-carrier protein] => 3-Oxotetradecanoyl-[acp]. Dodecanoyl-[acyl-carrier protein] + Malonyl-[acyl-carrier protein] <=> 3-Oxotetradecanoyl-[acp] + CO2 + Acyl-carrier protein (R04726, EC 2.3.1.179, 2.3.1.41). Catalysed by 3-oxoacyl-[acyl-carrier-protein] synthase I: F8A90_13620, fabB; 3-oxoacyl-[acyl-carrier-protein] synthase II: fabF, F8A90_13635.
(22) 3-Oxotetradecanoyl-[acp] => (3R)-3-Hydroxytetradecanoyl-[acyl-carrier protein]. (3R)-3-Hydroxytetradecanoyl-[acyl-carrier protein] + NADP+ <=> 3-Oxotetradecanoyl-[acp] + NADPH + H+ (R04566, EC 1.1.1.100). Catalysed by 3-oxoacyl-[acyl-carrier protein] reductase: F8A90_04185, fabG, F8A90_10435, F8A90_10695, F8A90_13465.
(23) (3R)-3-Hydroxytetradecanoyl-[acyl-carrier protein] => trans-Tetradec-2-enoyl-[acp]. (3R)-3-Hydroxytetradecanoyl-[acyl-carrier protein] <=> trans-Tetradec-2-enoyl-[acp] + H2O (R04568, EC 4.2.1.59). Catalysed by 3-hydroxyacyl-[acyl-carrier protein] dehydratase / trans-2-decenoyl-[acyl-carrier protein] isomerase: fabA; 3-hydroxyacyl-[acyl-carrier-protein] dehydratase: fabZ.
(24) trans-Tetradec-2-enoyl-[acp] => Tetradecanoyl-[acp]. Tetradecanoyl-[acp] + NAD+ <=> trans-Tetradec-2-enoyl-[acp] + NADH + H+ (R04966, EC 1.3.1.9). Catalysed by enoyl-[acyl-carrier protein] reductase / trans-2-enoyl-CoA reductase (NAD+): F8A90_14470.
(25) Tetradecanoyl-[acp] + Malonyl-[acyl-carrier protein] => 3-Oxohexadecanoyl-[acp]. Tetradecanoyl-[acp] + Malonyl-[acyl-carrier protein] <=> 3-Oxohexadecanoyl-[acp] + CO2 + Acyl-carrier protein (R04968, EC 2.3.1.179, 2.3.1.41). Catalysed by 3-oxoacyl-[acyl-carrier-protein] synthase I: F8A90_13620, fabB; 3-oxoacyl-[acyl-carrier-protein] synthase II: fabF, F8A90_13635.
(26) 3-Oxohexadecanoyl-[acp] => (3R)-3-Hydroxypalmitoyl-[acyl-carrier protein]. (3R)-3-Hydroxypalmitoyl-[acyl-carrier protein] + NADP+ <=> 3-Oxohexadecanoyl-[acp] + NADPH + H+ (R04543, EC 1.1.1.100). Catalysed by 3-oxoacyl-[acyl-carrier protein] reductase: F8A90_04185, fabG, F8A90_10435, F8A90_10695, F8A90_13465.
(27) (3R)-3-Hydroxypalmitoyl-[acyl-carrier protein] => trans-Hexadec-2-enoyl-[acp]. (3R)-3-Hydroxypalmitoyl-[acyl-carrier protein] <=> trans-Hexadec-2-enoyl-[acp] + H2O (R04544, EC 4.2.1.59). Catalysed by 3-hydroxyacyl-[acyl-carrier protein] dehydratase / trans-2-decenoyl-[acyl-carrier protein] isomerase: fabA; 3-hydroxyacyl-[acyl-carrier-protein] dehydratase: fabZ.
(28) trans-Hexadec-2-enoyl-[acp] => Hexadecanoyl-[acp]. Hexadecanoyl-[acp] + NAD+ <=> trans-Hexadec-2-enoyl-[acp] + NADH + H+ (R04969, EC 1.3.1.9). Catalysed by enoyl-[acyl-carrier protein] reductase / trans-2-enoyl-CoA reductase (NAD+): F8A90_14470.

[beta-Oxidation (module M00087, complete in this genome)]
(1) Palmitoyl-CoA => trans-Hexadec-2-enoyl-CoA. Reaction R01279.
(2) trans-Hexadec-2-enoyl-CoA <=> (S)-3-Hydroxyhexadecanoyl-CoA. (S)-3-Hydroxyhexadecanoyl-CoA <=> trans-Hexadec-2-enoyl-CoA + H2O (R04738, EC 4.2.1.17). Catalysed by 3-hydroxyacyl-CoA dehydrogenase / enoyl-CoA hydratase / 3-hydroxybutyryl-CoA epimerase / enoyl-CoA isomerase: fadB (F8A90_02950).
(3) (S)-3-Hydroxyhexadecanoyl-CoA <=> 3-Oxopalmitoyl-CoA. (S)-3-Hydroxyhexadecanoyl-CoA + NAD+ <=> 3-Oxopalmitoyl-CoA + NADH + H+ (R04737, EC 1.1.1.35). Catalysed by 3-hydroxyacyl-CoA dehydrogenase / enoyl-CoA hydratase / 3-hydroxybutyryl-CoA epimerase / enoyl-CoA isomerase: fadB.
(4) 3-Oxopalmitoyl-CoA <=> Tetradecanoyl-CoA + Acetyl-CoA. Tetradecanoyl-CoA + Acetyl-CoA <=> CoA + 3-Oxopalmitoyl-CoA (R03991, EC 2.3.1.16). Catalysed by acetyl-CoA acyltransferase: fadA (F8A90_02955).
(5) Tetradecanoyl-CoA => trans-Tetradec-2-enoyl-CoA. Reaction R03990.
(6) trans-Tetradec-2-enoyl-CoA <=> (S)-3-Hydroxytetradecanoyl-CoA. (S)-3-Hydroxytetradecanoyl-CoA <=> trans-Tetradec-2-enoyl-CoA + H2O (R04740, EC 4.2.1.17). Catalysed by 3-hydroxyacyl-CoA dehydrogenase / enoyl-CoA hydratase / 3-hydroxybutyryl-CoA epimerase / enoyl-CoA isomerase: fadB.
(7) (S)-3-Hydroxytetradecanoyl-CoA <=> 3-Oxotetradecanoyl-CoA. (S)-3-Hydroxytetradecanoyl-CoA + NAD+ <=> 3-Oxotetradecanoyl-CoA + NADH (R04739, EC 1.1.1.35). Catalysed by 3-hydroxyacyl-CoA dehydrogenase / enoyl-CoA hydratase / 3-hydroxybutyryl-CoA epimerase / enoyl-CoA isomerase: fadB.
(8) 3-Oxotetradecanoyl-CoA <=> Lauroyl-CoA + Acetyl-CoA. Lauroyl-CoA + Acetyl-CoA <=> CoA + 3-Oxotetradecanoyl-CoA (R03858, EC 2.3.1.16). Catalysed by acetyl-CoA acyltransferase: fadA.
(9) Lauroyl-CoA => 2-trans-Dodecenoyl-CoA. Reaction R03857.
(10) 2-trans-Dodecenoyl-CoA <=> (S)-3-Hydroxydodecanoyl-CoA. (S)-3-Hydroxydodecanoyl-CoA <=> 2-trans-Dodecenoyl-CoA + H2O (R04170, EC 4.2.1.17). Catalysed by 3-hydroxyacyl-CoA dehydrogenase / enoyl-CoA hydratase / 3-hydroxybutyryl-CoA epimerase / enoyl-CoA isomerase: fadB.
(11) (S)-3-Hydroxydodecanoyl-CoA <=> 3-Oxododecanoyl-CoA. (S)-3-Hydroxydodecanoyl-CoA + NAD+ <=> 3-Oxododecanoyl-CoA + NADH + H+ (R04741, EC 1.1.1.35). Catalysed by 3-hydroxyacyl-CoA dehydrogenase / enoyl-CoA hydratase / 3-hydroxybutyryl-CoA epimerase / enoyl-CoA isomerase: fadB.
(12) 3-Oxododecanoyl-CoA <=> Decanoyl-CoA + Acetyl-CoA. Decanoyl-CoA + Acetyl-CoA <=> CoA + 3-Oxododecanoyl-CoA (R04742, EC 2.3.1.16). Catalysed by acetyl-CoA acyltransferase: fadA.
(13) Decanoyl-CoA => trans-Dec-2-enoyl-CoA. Reaction R04754.
(14) trans-Dec-2-enoyl-CoA <=> (S)-Hydroxydecanoyl-CoA. (S)-Hydroxydecanoyl-CoA <=> trans-Dec-2-enoyl-CoA + H2O (R04744, EC 4.2.1.17). Catalysed by 3-hydroxyacyl-CoA dehydrogenase / enoyl-CoA hydratase / 3-hydroxybutyryl-CoA epimerase / enoyl-CoA isomerase: fadB.
(15) (S)-Hydroxydecanoyl-CoA <=> 3-Oxodecanoyl-CoA. Reaction R04743.
(16) 3-Oxodecanoyl-CoA <=> Octanoyl-CoA + Acetyl-CoA. Octanoyl-CoA + Acetyl-CoA <=> CoA + 3-Oxodecanoyl-CoA (R03778, EC 2.3.1.16). Catalysed by acetyl-CoA acyltransferase: fadA.
(17) Octanoyl-CoA => trans-Oct-2-enoyl-CoA. Reaction R03777.
(18) trans-Oct-2-enoyl-CoA <=> (S)-3-Hydroxyoctanoyl-CoA. (S)-3-Hydroxyoctanoyl-CoA <=> trans-Oct-2-enoyl-CoA + H2O (R04746, EC 4.2.1.17). Catalysed by 3-hydroxyacyl-CoA dehydrogenase / enoyl-CoA hydratase / 3-hydroxybutyryl-CoA epimerase / enoyl-CoA isomerase: fadB.
(19) (S)-3-Hydroxyoctanoyl-CoA <=> 3-Oxooctanoyl-CoA. (S)-3-Hydroxyoctanoyl-CoA + NAD+ <=> 3-Oxooctanoyl-CoA + NADH + H+ (R04745, EC 1.1.1.35). Catalysed by 3-hydroxyacyl-CoA dehydrogenase / enoyl-CoA hydratase / 3-hydroxybutyryl-CoA epimerase / enoyl-CoA isomerase: fadB.
(20) 3-Oxooctanoyl-CoA <=> Hexanoyl-CoA + Acetyl-CoA. Hexanoyl-CoA + Acetyl-CoA <=> CoA + 3-Oxooctanoyl-CoA (R04747, EC 2.3.1.16). Catalysed by acetyl-CoA acyltransferase: fadA.
(21) Hexanoyl-CoA => trans-Hex-2-enoyl-CoA. Reaction R04751.
(22) trans-Hex-2-enoyl-CoA <=> (S)-Hydroxyhexanoyl-CoA. (S)-Hydroxyhexanoyl-CoA <=> trans-Hex-2-enoyl-CoA + H2O (R04749, EC 4.2.1.17). Catalysed by 3-hydroxyacyl-CoA dehydrogenase / enoyl-CoA hydratase / 3-hydroxybutyryl-CoA epimerase / enoyl-CoA isomerase: fadB.
(23) (S)-Hydroxyhexanoyl-CoA <=> 3-Oxohexanoyl-CoA. (S)-Hydroxyhexanoyl-CoA + NAD+ <=> 3-Oxohexanoyl-CoA + NADH + H+ (R04748, EC 1.1.1.35). Catalysed by 3-hydroxyacyl-CoA dehydrogenase / enoyl-CoA hydratase / 3-hydroxybutyryl-CoA epimerase / enoyl-CoA isomerase: fadB.
(24) 3-Oxohexanoyl-CoA <=> Butanoyl-CoA + Acetyl-CoA. Acetyl-CoA + Butanoyl-CoA <=> CoA + 3-Oxohexanoyl-CoA (R01177, EC 2.3.1.16, 2.3.1.9). Catalysed by acetyl-CoA C-acetyltransferase: F8A90_00775, F8A90_02740; acetyl-CoA acyltransferase: fadA.
(25) Butanoyl-CoA <=> Crotonoyl-CoA. Reaction R01175.
(26) Crotonoyl-CoA <=> (S)-3-Hydroxybutanoyl-CoA. (S)-3-Hydroxybutanoyl-CoA <=> Crotonoyl-CoA + H2O (R03026, EC 4.2.1.17). Catalysed by 3-hydroxyacyl-CoA dehydrogenase / enoyl-CoA hydratase / 3-hydroxybutyryl-CoA epimerase / enoyl-CoA isomerase: fadB.
(27) (S)-3-Hydroxybutanoyl-CoA <=> Acetoacetyl-CoA. (S)-3-Hydroxybutanoyl-CoA + NAD+ <=> Acetoacetyl-CoA + NADH + H+ (R01975, EC 1.1.1.35). Catalysed by 3-hydroxyacyl-CoA dehydrogenase / enoyl-CoA hydratase / 3-hydroxybutyryl-CoA epimerase / enoyl-CoA isomerase: fadB.
(28) Acetoacetyl-CoA <=> Acetyl-CoA. 2 Acetyl-CoA <=> CoA + Acetoacetyl-CoA (R00238, EC 2.3.1.16, 2.3.1.9). Catalysed by acetyl-CoA C-acetyltransferase: F8A90_00775, F8A90_02740; acetyl-CoA acyltransferase: fadA.

[Fatty acid biosynthesis, initiation (module M00082, complete in this genome)]
(1) Acetyl-CoA => Malonyl-CoA. ATP + Acetyl-CoA + HCO3- <=> ADP + Orthophosphate + Malonyl-CoA (R00742, EC 6.4.1.2). Catalysed by acetyl-CoA carboxylase, biotin carboxylase subunit: accC (F8A90_04025); acetyl-CoA carboxylase carboxyl transferase subunit alpha: accA (F8A90_15650); acetyl-CoA carboxylase carboxyl transferase subunit beta: F8A90_05075; acetyl-CoA carboxylase biotin carboxyl carrier protein: F8A90_04030.
(2) Malonyl-CoA => Malonyl-[acyl-carrier protein]. Malonyl-CoA + Acyl-carrier protein <=> CoA + Malonyl-[acyl-carrier protein] (R01626, EC 2.3.1.39). Catalysed by [acyl-carrier-protein] S-malonyltransferase: fabD (F8A90_04435).
(3) From the substrate of step 1: Acetyl-CoA => Acetyl-[acyl-carrier protein]. Reaction R01624.
(4) Acetyl-[acyl-carrier protein] + Malonyl-[acyl-carrier protein] => Acetoacetyl-[acp]. Reaction R04355 (F8A90_13620, fabB, fabF, F8A90_13635), as in step 1 of module M00083.
  Alternative to steps 3-4: Acetyl-CoA + Malonyl-[acyl-carrier protein] => Acetoacetyl-[acp]. Acetyl-CoA + Malonyl-[acyl-carrier protein] <=> Acetoacetyl-[acp] + CoA + CO2 (R10707, EC 2.3.1.180). Catalysed by acetoacetyl-[acyl-carrier protein] synthase: F8A90_15280.

[Further reactions]
  Hexadecanoic acid => Palmitoyl-CoA. ATP + Hexadecanoic acid + CoA <=> AMP + Palmitoyl-CoA + Diphosphate (R01280, EC 6.2.1.3). Catalysed by long-chain-fatty-acid---CoA ligase: F8A90_02680, F8A90_08655.
  Hexadecanoyl-[acp] => 3-Oxostearoyl-[acp]. Hexadecanoyl-[acp] + Malonyl-[acyl-carrier protein] <=> 3-Oxostearoyl-[acp] + Acyl-carrier protein + CO2 (R07762, EC 2.3.1.179, 2.3.1.41). Catalysed by 3-oxoacyl-[acyl-carrier-protein] synthase I: F8A90_13620, fabB; 3-oxoacyl-[acyl-carrier-protein] synthase II: fabF, F8A90_13635.
  3-Oxostearoyl-[acp] => (3R)-3-Hydroxyoctadecanoyl-[acyl-carrier protein]. 3-Oxostearoyl-[acp] + NADPH + H+ <=> (3R)-3-Hydroxyoctadecanoyl-[acyl-carrier protein] + NADP+ (R07763, EC 1.1.1.100). Catalysed by 3-oxoacyl-[acyl-carrier protein] reductase: F8A90_04185, fabG, F8A90_10435, F8A90_10695, F8A90_13465.
  (3R)-3-Hydroxyoctadecanoyl-[acyl-carrier protein] => (2E)-Octadecenoyl-[acp]. (3R)-3-Hydroxyoctadecanoyl-[acyl-carrier protein] <=> (2E)-Octadecenoyl-[acp] + H2O (R07764, EC 2.3.1.-, 4.2.1.-). Catalysed by 3-hydroxyacyl-[acyl-carrier-protein] dehydratase: fabZ.

[Modules complete in this genome]
  beta-Oxidation, acyl-CoA synthesis (M00086)
  Fatty acid biosynthesis, initiation (M00082)
  Fatty acid biosynthesis, elongation (M00083)
  beta-Oxidation (M00087)
